Metabolic pathways - Pseudomonas brenneri (part 2 of 9)
KEGG pathway pbre01100
Organism: Pseudomonas brenneri (Prokaryotes > Bacteria > other Gammaproteobacteria > Pseudomonas)
The steps and any description are KEGG's general ones. This genome's genes are matched to them by orthology.

Pentose phosphate pathway (Pentose phosphate cycle) (module M00004, complete in this genome)
5. From the product of step 3: D-Ribulose 5-phosphate <=> D-Ribose 5-phosphate. D-Ribose 5-phosphate <=> D-Ribulose 5-phosphate (R01056, EC 5.3.1.6). Catalysed by ribose 5-phosphate isomerase A: rpiA (QDY63_28430); ribose 5-phosphate isomerase B: rpiB (QDY63_17650).
6. D-Ribose 5-phosphate + D-Xylulose 5-phosphate <=> Sedoheptulose 7-phosphate + D-Glyceraldehyde 3-phosphate. Sedoheptulose 7-phosphate + D-Glyceraldehyde 3-phosphate <=> D-Ribose 5-phosphate + D-Xylulose 5-phosphate (R01641, EC 2.2.1.1). Catalysed by transketolase: QDY63_13205, QDY63_13210, tkt (QDY63_27875).
7. Sedoheptulose 7-phosphate + D-Glyceraldehyde 3-phosphate <=> D-Erythrose 4-phosphate + D-Fructose 6-phosphate (R08575, EC 2.2.1.2). Catalysed by transaldolase: tal (QDY63_13170), tal (QDY63_20505).
8. D-Erythrose 4-phosphate + D-Xylulose 5-phosphate <=> D-Fructose 6-phosphate + D-Glyceraldehyde 3-phosphate. D-Fructose 6-phosphate + D-Glyceraldehyde 3-phosphate <=> D-Erythrose 4-phosphate + D-Xylulose 5-phosphate (R01067, EC 2.2.1.1). Catalysed by transketolase: QDY63_13205, QDY63_13210, tkt.
9. D-Fructose 6-phosphate <=> alpha-D-Glucose 6-phosphate. alpha-D-Glucose 6-phosphate <=> D-Fructose 6-phosphate (R13199, EC 5.3.1.9). Catalysed by glucose-6-phosphate isomerase: pgi (QDY63_05265).
10. alpha-D-Glucose 6-phosphate <=> beta-D-Glucose 6-phosphate (R02739, EC 5.1.3.15, 5.3.1.9). Catalysed by glucose-6-phosphate 1-epimerase: QDY63_00495; glucose-6-phosphate isomerase: pgi.

Valine/isoleucine biosynthesis, pyruvate => valine / 2-oxobutanoate => isoleucine (module M00019, complete in this genome)
1. Pyruvate <=> (S)-2-Acetolactate. (S)-2-Acetolactate + CO2 <=> 2 Pyruvate (R00226, EC 2.2.1.6). Catalysed by acetolactate synthase I/II/III large subunit: QDY63_05375, QDY63_06290; acetolactate synthase I/III small subunit: ilvN (QDY63_05380).
2. (S)-2-Acetolactate <=> 3-Hydroxy-3-methyl-2-oxobutanoic acid (R05071, EC 1.1.1.86). Catalysed by ketol-acid reductoisomerase: ilvC (QDY63_05385).
3. 3-Hydroxy-3-methyl-2-oxobutanoic acid => (R)-2,3-Dihydroxy-3-methylbutanoate. (R)-2,3-Dihydroxy-3-methylbutanoate + NADP+ <=> 3-Hydroxy-3-methyl-2-oxobutanoic acid + NADPH + H+ (R04440, EC 1.1.1.86). Catalysed by ketol-acid reductoisomerase: ilvC.
- Alternative to steps 2-3: (S)-2-Acetolactate => (R)-2,3-Dihydroxy-3-methylbutanoate. (R)-2,3-Dihydroxy-3-methylbutanoate + NADP+ <=> (S)-2-Acetolactate + NADPH + H+ (R04439, EC 1.1.1.86). Catalysed by ketol-acid reductoisomerase: ilvC.
4. (R)-2,3-Dihydroxy-3-methylbutanoate <=> 3-Methyl-2-oxobutanoic acid. (R)-2,3-Dihydroxy-3-methylbutanoate <=> 3-Methyl-2-oxobutanoic acid + H2O (R04441, EC 4.2.1.9). Catalysed by dihydroxy-acid dehydratase: ilvD (QDY63_28315).
5. 3-Methyl-2-oxobutanoic acid <=> L-Valine. L-Valine + 2-Oxoglutarate <=> 3-Methyl-2-oxobutanoic acid + L-Glutamate (R01214, EC 2.6.1.42). Catalysed by branched-chain amino acid aminotransferase: QDY63_12580.
6. New starting compound: 2-Oxobutanoate <=> (S)-2-Aceto-2-hydroxybutanoate. Pyruvate + 2-Oxobutanoate <=> (S)-2-Aceto-2-hydroxybutanoate + CO2 (R08648, EC 2.2.1.6). Catalysed by acetolactate synthase I/II/III large subunit: QDY63_05375, QDY63_06290; acetolactate synthase I/III small subunit: ilvN.
7. (S)-2-Aceto-2-hydroxybutanoate <=> (R)-3-Hydroxy-3-methyl-2-oxopentanoate (R05069, EC 1.1.1.86). Catalysed by ketol-acid reductoisomerase: ilvC.
8. (R)-3-Hydroxy-3-methyl-2-oxopentanoate => (R)-2,3-Dihydroxy-3-methylpentanoate. (R)-2,3-Dihydroxy-3-methylpentanoate + NADP+ <=> (R)-3-Hydroxy-3-methyl-2-oxopentanoate + NADPH + H+ (R05068, EC 1.1.1.86). Catalysed by ketol-acid reductoisomerase: ilvC.
9. (R)-2,3-Dihydroxy-3-methylpentanoate <=> (S)-3-Methyl-2-oxopentanoic acid. (R)-2,3-Dihydroxy-3-methylpentanoate <=> (S)-3-Methyl-2-oxopentanoic acid + H2O (R05070, EC 4.2.1.9). Catalysed by dihydroxy-acid dehydratase: ilvD.
10. (S)-3-Methyl-2-oxopentanoic acid <=> L-Isoleucine. L-Isoleucine + 2-Oxoglutarate <=> (S)-3-Methyl-2-oxopentanoic acid + L-Glutamate (R02199, EC 2.6.1.42). Catalysed by branched-chain amino acid aminotransferase: QDY63_12580.

Heme biosynthesis, plants and bacteria, glutamate => heme (module M00121, complete in this genome)
1. L-Glutamate <=> L-Glutamyl-tRNA(Glu). tRNA(Glu) + L-Glutamate + ATP <=> L-Glutamyl-tRNA(Glu) + Diphosphate + AMP (R05578, EC 6.1.1.17). Catalysed by glutamyl-tRNA synthetase: gltX (QDY63_10350).
2. L-Glutamyl-tRNA(Glu) <=> (S)-4-Amino-5-oxopentanoate. L-Glutamyl-tRNA(Glu) + NADPH + H+ <=> (S)-4-Amino-5-oxopentanoate + tRNA(Glu) + NADP+ (R04109, EC 1.2.1.70). Catalysed by glutamyl-tRNA reductase: hemA (QDY63_05785).
3. (S)-4-Amino-5-oxopentanoate <=> 5-Aminolevulinate. 5-Aminolevulinate <=> (S)-4-Amino-5-oxopentanoate (R02272, EC 5.4.3.8). Catalysed by glutamate-1-semialdehyde 2,1-aminomutase: hemL (QDY63_25800).
4. 5-Aminolevulinate <=> Porphobilinogen. 2 5-Aminolevulinate <=> Porphobilinogen + 2 H2O (R00036, EC 4.2.1.24). Catalysed by porphobilinogen synthase: hemB (QDY63_12380), hemB (QDY63_28875).
5. Porphobilinogen <=> Hydroxymethylbilane. 4 Porphobilinogen + H2O <=> Hydroxymethylbilane + 4 Ammonia (R00084, EC 2.5.1.61). Catalysed by hydroxymethylbilane synthase: hemC (QDY63_28970).
6. Hydroxymethylbilane <=> Uroporphyrinogen III. Hydroxymethylbilane <=> Uroporphyrinogen III + H2O (R03165, EC 4.2.1.75). Catalysed by uroporphyrinogen-III synthase: QDY63_28965.
7. Uroporphyrinogen III <=> Coproporphyrinogen III. Uroporphyrinogen III <=> Coproporphyrinogen III + 4 CO2 (R03197, EC 4.1.1.37). Catalysed by uroporphyrinogen decarboxylase: hemE (QDY63_03415).
8. Coproporphyrinogen III <=> Protoporphyrinogen IX. Coproporphyrinogen III + Oxygen <=> Protoporphyrinogen IX + 2 CO2 + 2 H2O (R03220, EC 1.3.3.3). Catalysed by coproporphyrinogen III oxidase: hemF (QDY63_01480). Alternatively: Coproporphyrinogen III + 2 S-Adenosyl-L-methionine <=> Protoporphyrinogen IX + 2 CO2 + 2 L-Methionine + 2 5'-Deoxyadenosine (R06895, EC 1.3.98.3). Catalysed by oxygen-independent coproporphyrinogen III oxidase: QDY63_13390, hemN (QDY63_13395), hemN (QDY63_20875).
9. Protoporphyrinogen IX <=> Protoporphyrin. Protoporphyrinogen IX + 3 Acceptor <=> Protoporphyrin + 3 Reduced acceptor (R12605, EC 1.3.99.-). Catalysed by protoporphyrinogen IX oxidase: hemJ (QDY63_26880).
10. Protoporphyrin <=> Heme. Protoporphyrin + Fe2+ <=> Heme + 2 H+ (R00310, EC 4.98.1.1). Catalysed by protoporphyrin/coproporphyrin ferrochelatase: hemH (QDY63_05875).

Histidine biosynthesis, PRPP => histidine (module M00026, complete in this genome)
1. 5-Phospho-alpha-D-ribose 1-diphosphate <=> 1-(5-Phospho-D-ribosyl)-ATP. 1-(5-Phospho-D-ribosyl)-ATP + Diphosphate <=> ATP + 5-Phospho-alpha-D-ribose 1-diphosphate (R01071, EC 2.4.2.17). Catalysed by ATP phosphoribosyltransferase: hisG (QDY63_24590); ATP phosphoribosyltransferase regulatory subunit: QDY63_03945.
2. 1-(5-Phospho-D-ribosyl)-ATP <=> Phosphoribosyl-AMP. 1-(5-Phospho-D-ribosyl)-ATP + H2O <=> Phosphoribosyl-AMP + Diphosphate (R04035, EC 3.6.1.31). Catalysed by phosphoribosyl-ATP pyrophosphohydrolase: QDY63_03255.
3. Phosphoribosyl-AMP <=> 5-(5-Phospho-D-ribosylaminoformimino)-1-(5-phosphoribosyl)-imidazole-4-carboxamide. Phosphoribosyl-AMP + H2O <=> 5-(5-Phospho-D-ribosylaminoformimino)-1-(5-phosphoribosyl)-imidazole-4-carboxamide (R04037, EC 3.5.4.19). Catalysed by phosphoribosyl-AMP cyclohydrolase: hisI (QDY63_00755), hisI (QDY63_03260).
4. 5-(5-Phospho-D-ribosylaminoformimino)-1-(5-phosphoribosyl)-imidazole-4-carboxamide <=> N-(5'-Phospho-D-1'-ribulosylformimino)-5-amino-1-(5''-phospho-D-ribosyl)-4-imidazolecarboxamide (R04640, EC 5.3.1.16). Catalysed by phosphoribosylformimino-5-aminoimidazole carboxamide ribotide isomerase: hisA (QDY63_02965).
5. N-(5'-Phospho-D-1'-ribulosylformimino)-5-amino-1-(5''-phospho-D-ribosyl)-4-imidazolecarboxamide <=> D-erythro-1-(Imidazol-4-yl)glycerol 3-phosphate. N-(5'-Phospho-D-1'-ribulosylformimino)-5-amino-1-(5''-phospho-D-ribosyl)-4-imidazolecarboxamide + L-Glutamine <=> D-erythro-1-(Imidazol-4-yl)glycerol 3-phosphate + 1-(5'-Phosphoribosyl)-5-amino-4-imidazolecarboxamide + L-Glutamate (R04558, EC 4.3.2.10). Catalysed by imidazole glycerol-phosphate synthase subunit HisF: hisF (QDY63_02970); imidazole glycerol-phosphate synthase subunit HisH: hisH (QDY63_02955).
6. D-erythro-1-(Imidazol-4-yl)glycerol 3-phosphate <=> 3-(Imidazol-4-yl)-2-oxopropyl phosphate. D-erythro-1-(Imidazol-4-yl)glycerol 3-phosphate <=> 3-(Imidazol-4-yl)-2-oxopropyl phosphate + H2O (R03457, EC 4.2.1.19). Catalysed by imidazoleglycerol-phosphate dehydratase: hisB (QDY63_02950).
7. 3-(Imidazol-4-yl)-2-oxopropyl phosphate <=> L-Histidinol phosphate. L-Histidinol phosphate + 2-Oxoglutarate <=> 3-(Imidazol-4-yl)-2-oxopropyl phosphate + L-Glutamate (R03243, EC 2.6.1.9). Catalysed by histidinol-phosphate aminotransferase: hisC (QDY63_12850), hisC (QDY63_19980), hisC (QDY63_24580).
8. L-Histidinol phosphate <=> L-Histidinol. L-Histidinol phosphate + H2O <=> L-Histidinol + Orthophosphate (R03013, EC 3.1.3.15). Catalysed by histidinol-phosphatase: QDY63_20415, QDY63_28415.
9. L-Histidinol <=> L-Histidinal. L-Histidinol + NAD+ <=> L-Histidinal + NADH + H+ (R03012, EC 1.1.1.23). Catalysed by histidinol dehydrogenase: hisD (QDY63_24585).
10. L-Histidinal <=> L-Histidine. L-Histidinal + H2O + NAD+ <=> L-Histidine + NADH + H+ (R01163, EC 1.1.1.23). Catalysed by histidinol dehydrogenase: hisD.

Lysine biosynthesis, succinyl-DAP pathway, aspartate => lysine (module M00016, complete in this genome)
1. L-Aspartate <=> 4-Phospho-L-aspartate. ATP + L-Aspartate <=> ADP + 4-Phospho-L-aspartate (R00480, EC 2.7.2.4). Catalysed by aspartate kinase: QDY63_21880.
2. 4-Phospho-L-aspartate <=> L-Aspartate 4-semialdehyde. L-Aspartate 4-semialdehyde + Orthophosphate + NADP+ <=> 4-Phospho-L-aspartate + NADPH + H+ (R02291, EC 1.2.1.11). Catalysed by aspartate-semialdehyde dehydrogenase: asd (QDY63_10445).
3. L-Aspartate 4-semialdehyde <=> (2S,4S)-4-Hydroxy-2,3,4,5-tetrahydrodipicolinate. L-Aspartate 4-semialdehyde + Pyruvate <=> (2S,4S)-4-Hydroxy-2,3,4,5-tetrahydrodipicolinate + H2O (R10147, EC 4.3.3.7). Catalysed by 4-hydroxy-tetrahydrodipicolinate synthase: QDY63_07860, dapA (QDY63_08095).
4. (2S,4S)-4-Hydroxy-2,3,4,5-tetrahydrodipicolinate <=> 2,3,4,5-Tetrahydrodipicolinate. 2,3,4,5-Tetrahydrodipicolinate + NAD+ + H2O <=> (2S,4S)-4-Hydroxy-2,3,4,5-tetrahydrodipicolinate + NADH + H+ (R04198, EC 1.17.1.8). Catalysed by 4-hydroxy-tetrahydrodipicolinate reductase: dapB (QDY63_05135). Alternatively: 2,3,4,5-Tetrahydrodipicolinate + NADP+ + H2O <=> (2S,4S)-4-Hydroxy-2,3,4,5-tetrahydrodipicolinate + NADPH + H+ (R04199, EC 1.17.1.8). Catalysed by 4-hydroxy-tetrahydrodipicolinate reductase: dapB.
5. 2,3,4,5-Tetrahydrodipicolinate <=> N-Succinyl-2-L-amino-6-oxoheptanedioate. Succinyl-CoA + 2,3,4,5-Tetrahydrodipicolinate + H2O <=> CoA + N-Succinyl-2-L-amino-6-oxoheptanedioate (R04365, EC 2.3.1.117). Catalysed by 2,3,4,5-tetrahydropyridine-2,6-dicarboxylate N-succinyltransferase: dapD (QDY63_07175).
6. N-Succinyl-2-L-amino-6-oxoheptanedioate <=> N-Succinyl-LL-2,6-diaminoheptanedioate. N-Succinyl-LL-2,6-diaminoheptanedioate + 2-Oxoglutarate <=> N-Succinyl-2-L-amino-6-oxoheptanedioate + L-Glutamate (R04475, EC 2.6.1.17). Catalysed by acetylornithine/N-succinyldiaminopimelate aminotransferase: QDY63_09990, QDY63_27370; N-succinyldiaminopimelate aminotransferase: dapC (QDY63_07200).
7. N-Succinyl-LL-2,6-diaminoheptanedioate <=> LL-2,6-Diaminoheptanedioate. N-Succinyl-LL-2,6-diaminoheptanedioate + H2O <=> Succinate + LL-2,6-Diaminoheptanedioate (R02734, EC 3.5.1.18). Catalysed by succinyl-diaminopimelate desuccinylase: dapE (QDY63_07150).
8. LL-2,6-Diaminoheptanedioate <=> meso-2,6-Diaminoheptanedioate (R02735, EC 5.1.1.7). Catalysed by diaminopimelate epimerase: dapF (QDY63_04960), QDY63_18715, dapF (QDY63_29035).
9. meso-2,6-Diaminoheptanedioate <=> L-Lysine. meso-2,6-Diaminoheptanedioate <=> L-Lysine + CO2 (R00451, EC 4.1.1.20). Catalysed by diaminopimelate decarboxylase: QDY63_12835, lysA (QDY63_29030).

Cobalamin biosynthesis, cobyrinate a,c-diamide => cobalamin (module M00122, complete in this genome)
1. Cob(II)yrinate a,c diamide <=> Adenosyl cobyrinate a,c diamide. 2 ATP + 2 Cob(II)yrinate a,c diamide + [Reduced NADPH---hemoprotein reductase] <=> 2 Triphosphate + 2 Adenosyl cobyrinate a,c diamide + [Oxidized NADPH---hemoprotein reductase] (R12184, EC 2.5.1.17). Catalysed by cob(I)alamin adenosyltransferase: QDY63_22745; cob(I)alamin adenosyltransferase: cobO (QDY63_08790).
2. Adenosyl cobyrinate a,c diamide <=> Adenosyl cobyrinate hexaamide. Adenosyl cobyrinate a,c diamide + 4 L-Glutamine + 4 ATP + 4 H2O <=> Adenosyl cobyrinate hexaamide + 4 L-Glutamate + 4 Orthophosphate + 4 ADP (R05225, EC 6.3.5.10). Catalysed by adenosylcobyric acid synthase: QDY63_08815.
3. Adenosyl cobyrinate hexaamide <=> Adenosyl cobinamide. ATP + Adenosyl cobyrinate hexaamide + (R)-1-Aminopropan-2-ol <=> ADP + Orthophosphate + Adenosyl cobinamide (R07302, EC 6.3.1.10). Catalysed by cobalamin biosynthesis protein CobC: cobD (QDY63_08810); adenosylcobinamide-phosphate synthase: cbiB (QDY63_08805).
4. Adenosyl cobinamide <=> Adenosyl cobinamide phosphate. Adenosyl cobinamide + ATP <=> Adenosyl cobinamide phosphate + ADP (R05221, EC 2.7.1.156). Catalysed by adenosylcobinamide kinase / adenosylcobinamide-phosphate guanylyltransferase: cobU (QDY63_08820). Alternatively: Adenosyl cobinamide + GTP <=> Adenosyl cobinamide phosphate + GDP (R06558, EC 2.7.1.156). Catalysed by adenosylcobinamide kinase / adenosylcobinamide-phosphate guanylyltransferase: cobU.
- Alternative to steps 3-4: Adenosyl cobyrinate hexaamide <=> Adenosyl cobinamide phosphate. Adenosyl cobyrinate hexaamide + D-1-Aminopropan-2-ol O-phosphate + ATP <=> Adenosyl cobinamide phosphate + ADP + Orthophosphate (R06529, EC 6.3.1.10). Catalysed by cobalamin biosynthesis protein CobC: cobD; adenosylcobinamide-phosphate synthase: cbiB.
5. Adenosyl cobinamide phosphate <=> Adenosine-GDP-cobinamide. Adenosyl cobinamide phosphate + GTP <=> Adenosine-GDP-cobinamide + Diphosphate (R05222, EC 2.7.7.62). Catalysed by adenosylcobinamide kinase / adenosylcobinamide-phosphate guanylyltransferase: cobU.
6. New starting compound: Dimethylbenzimidazole <=> N1-(5-Phospho-alpha-D-ribosyl)-5,6-dimethylbenzimidazole. Nicotinate D-ribonucleotide + Dimethylbenzimidazole <=> Nicotinate + N1-(5-Phospho-alpha-D-ribosyl)-5,6-dimethylbenzimidazole + H+ (R04148, EC 2.4.2.21). Catalysed by nicotinate-nucleotide--dimethylbenzimidazole phosphoribosyltransferase: cobT (QDY63_08825).
7. N1-(5-Phospho-alpha-D-ribosyl)-5,6-dimethylbenzimidazole <=> alpha-Ribazole. N1-(5-Phospho-alpha-D-ribosyl)-5,6-dimethylbenzimidazole + H2O <=> alpha-Ribazole + Orthophosphate (R04594, EC 3.1.3.73). Catalysed by alpha-ribazole phosphatase: cobC (QDY63_08830).
8. Adenosine-GDP-cobinamide + alpha-Ribazole <=> Cobamide coenzyme. Cobamide coenzyme + GMP <=> Adenosine-GDP-cobinamide + alpha-Ribazole (R05223, EC 2.7.8.26). Catalysed by adenosylcobinamide-GDP ribazoletransferase: QDY63_08835.

Lysine degradation, bacteria, L-lysine => glutarate => succinate/acetyl-CoA (module M00957, complete in this genome)
1. L-Lysine <=> 5-Aminopentanamide. L-Lysine + Oxygen <=> 5-Aminopentanamide + CO2 + H2O (R00449, EC 1.13.12.2). Catalysed by lysine 2-monooxygenase: QDY63_27315, QDY63_27605.
2. 5-Aminopentanamide <=> 5-Aminopentanoate. 5-Aminopentanamide + H2O <=> 5-Aminopentanoate + Ammonia (R02273, EC 3.5.1.30). Catalysed by 5-aminopentanamidase: QDY63_27320.
3. 5-Aminopentanoate <=> 5-Oxopentanoate. 5-Aminopentanoate + 2-Oxoglutarate <=> 5-Oxopentanoate + L-Glutamate (R02274, EC 2.6.1.48). Catalysed by 4-aminobutyrate aminotransferase / (S)-3-amino-2-methylpropionate transaminase / 5-aminovalerate transaminase: QDY63_23625; 5-aminovalerate/4-aminobutyrate aminotransferase: gabT (QDY63_02255).
4. 5-Oxopentanoate <=> Glutarate. 5-Oxopentanoate + NAD+ + H2O <=> Glutarate + NADH + H+ (R02401, EC 1.2.1.20). Catalysed by succinate-semialdehyde dehydrogenase / glutarate-semialdehyde dehydrogenase: gabD (QDY63_02250), QDY63_14175.
5. Glutarate + 2-Oxoglutarate <=> (S)-2-Hydroxyglutarate + Succinate. Reaction R12216. No gene is listed for this step.
6. (S)-2-Hydroxyglutarate <=> 2-Oxoglutarate. (S)-2-Hydroxyglutarate + Quinone <=> 2-Oxoglutarate + Hydroquinone (R12217, EC 1.1.5.13). Catalysed by (S)-2-hydroxyglutarate dehydrogenase: lhgO (QDY63_14060).
7. From the product of step 4: Glutarate <=> Glutaryl-CoA. Glutarate + Succinyl-CoA <=> Glutaryl-CoA + Succinate (R13035, EC 2.8.3.-). Catalysed by glutaryl-CoA transferase: QDY63_01935, QDY63_10040.
8. Glutaryl-CoA <=> Crotonoyl-CoA. Glutaryl-CoA + Electron-transferring flavoprotein <=> Crotonoyl-CoA + Reduced electron-transferring flavoprotein + CO2 (R02488, EC 1.3.8.6). Catalysed by glutaryl-CoA dehydrogenase: QDY63_01930.
9. Crotonoyl-CoA <=> (S)-3-Hydroxybutanoyl-CoA. Reaction R03026 (QDY63_15275, QDY63_21380, fadB), as in step 26 of module M00087.
10. (S)-3-Hydroxybutanoyl-CoA <=> Acetoacetyl-CoA. Reaction R01975 (QDY63_21380, fadB, QDY63_08215), as in step 27 of module M00087.
11. Acetoacetyl-CoA <=> Acetyl-CoA. Reaction R00238 (QDY63_04600, QDY63_12400, QDY63_13455, QDY63_15265, QDY63_21385, QDY63_08265, QDY63_20120, fadA), as in step 28 of module M00087.

Riboflavin biosynthesis, plants and bacteria, GTP => riboflavin/FMN/FAD (module M00125, complete in this genome)
1. GTP <=> 2,5-Diamino-6-(5-phospho-D-ribosylamino)pyrimidin-4(3H)-one. GTP + 4 H2O <=> Formate + 2,5-Diamino-6-(5-phospho-D-ribosylamino)pyrimidin-4(3H)-one + 2 Orthophosphate (R00425, EC 3.5.4.25). Catalysed by GTP cyclohydrolase II: ribA (QDY63_26185); 3,4-dihydroxy 2-butanone 4-phosphate synthase / GTP cyclohydrolase II: ribBA (QDY63_26210).
2. 2,5-Diamino-6-(5-phospho-D-ribosylamino)pyrimidin-4(3H)-one <=> 5-Amino-6-(5'-phosphoribosylamino)uracil. 2,5-Diamino-6-(5-phospho-D-ribosylamino)pyrimidin-4(3H)-one + H2O <=> 5-Amino-6-(5'-phosphoribosylamino)uracil + Ammonia (R03459, EC 3.5.4.26). Catalysed by diaminohydroxyphosphoribosylaminopyrimidine deaminase / 5-amino-6-(5-phosphoribosylamino)uracil reductase: ribD (QDY63_26220).
3. 5-Amino-6-(5'-phosphoribosylamino)uracil <=> 5-Amino-6-(5'-phospho-D-ribitylamino)uracil. 5-Amino-6-(5'-phospho-D-ribitylamino)uracil + NADP+ <=> 5-Amino-6-(5'-phosphoribosylamino)uracil + NADPH + H+ (R03458, EC 1.1.1.193). Catalysed by diaminohydroxyphosphoribosylaminopyrimidine deaminase / 5-amino-6-(5-phosphoribosylamino)uracil reductase: ribD.
4. 5-Amino-6-(5'-phospho-D-ribitylamino)uracil <=> 5-Amino-6-(1-D-ribitylamino)uracil. 5-Amino-6-(5'-phospho-D-ribitylamino)uracil + H2O <=> 5-Amino-6-(1-D-ribitylamino)uracil + Orthophosphate (R07280, EC 3.1.3.104). Catalysed by FMN hydrolase / 5-amino-6-(5-phospho-D-ribitylamino)uracil phosphatase: QDY63_29050.
5. New starting compound: D-Ribulose 5-phosphate <=> L-3,4-Dihydroxybutan-2-one 4-phosphate. D-Ribulose 5-phosphate <=> L-3,4-Dihydroxybutan-2-one 4-phosphate + Formate (R07281, EC 4.1.99.12). Catalysed by 3,4-dihydroxy 2-butanone 4-phosphate synthase / GTP cyclohydrolase II: ribBA.
6. 5-Amino-6-(1-D-ribitylamino)uracil + L-3,4-Dihydroxybutan-2-one 4-phosphate <=> 6,7-Dimethyl-8-(D-ribityl)lumazine. 5-Amino-6-(1-D-ribitylamino)uracil + L-3,4-Dihydroxybutan-2-one 4-phosphate <=> 6,7-Dimethyl-8-(D-ribityl)lumazine + 2 H2O + Orthophosphate (R04457, EC 2.5.1.78). Catalysed by 6,7-dimethyl-8-ribityllumazine synthase: QDY63_21895, ribE (QDY63_26205).
7. 6,7-Dimethyl-8-(D-ribityl)lumazine <=> Riboflavin. 2 6,7-Dimethyl-8-(D-ribityl)lumazine <=> Riboflavin + 5-Amino-6-(1-D-ribitylamino)uracil (R00066, EC 2.5.1.9). Catalysed by riboflavin synthase: QDY63_26215.
8. Riboflavin <=> FMN. ATP + Riboflavin <=> ADP + FMN (R00549, EC 2.7.1.26). Catalysed by riboflavin kinase / FMN adenylyltransferase: ribF (QDY63_25365).
9. FMN <=> FAD. ATP + FMN <=> Diphosphate + FAD (R00161, EC 2.7.7.2). Catalysed by riboflavin kinase / FMN adenylyltransferase: ribF.

Leucine degradation, leucine => acetoacetate + acetyl-CoA (module M00036, complete in this genome)
1. L-Leucine <=> 4-Methyl-2-oxopentanoate. L-Leucine + 2-Oxoglutarate <=> 4-Methyl-2-oxopentanoate + L-Glutamate (R01090, EC 2.6.1.42). Catalysed by branched-chain amino acid aminotransferase: QDY63_12580.
2. 4-Methyl-2-oxopentanoate + Enzyme N6-(lipoyl)lysine => [Dihydrolipoyllysine-residue (2-methylpropanoyl)transferase] S-(3-methylbutanoyl)dihydrolipoyllysine. 4-Methyl-2-oxopentanoate + Thiamin diphosphate <=> 3-Methyl-1-hydroxybutyl-ThPP + CO2 (R07601, EC 1.2.4.4). Catalysed by 2-oxoisovalerate dehydrogenase E1 component subunit alpha: QDY63_12600; 2-oxoisovalerate dehydrogenase E1 component subunit beta: QDY63_12595. Then: 3-Methyl-1-hydroxybutyl-ThPP + Enzyme N6-(lipoyl)lysine <=> [Dihydrolipoyllysine-residue (2-methylpropanoyl)transferase] S-(3-methylbutanoyl)dihydrolipoyllysine + Thiamin diphosphate (R07602, EC 1.2.4.4). Catalysed by 2-oxoisovalerate dehydrogenase E1 component subunit alpha: QDY63_12600; 2-oxoisovalerate dehydrogenase E1 component subunit beta: QDY63_12595.
3. [Dihydrolipoyllysine-residue (2-methylpropanoyl)transferase] S-(3-methylbutanoyl)dihydrolipoyllysine <=> 3-Methylbutanoyl-CoA + Enzyme N6-(dihydrolipoyl)lysine. 3-Methylbutanoyl-CoA + Enzyme N6-(dihydrolipoyl)lysine <=> CoA + [Dihydrolipoyllysine-residue (2-methylpropanoyl)transferase] S-(3-methylbutanoyl)dihydrolipoyllysine (R04097, EC 2.3.1.168). Catalysed by 2-oxoisovalerate dehydrogenase E2 component (dihydrolipoyl transacylase): QDY63_12590.
4. Enzyme N6-(dihydrolipoyl)lysine <=> Enzyme N6-(lipoyl)lysine. Reaction R07618 (lpdA), as in step 6 of module M00009.
5. From the product of step 3: 3-Methylbutanoyl-CoA <=> 3-Methylcrotonyl-CoA. 3-Methylbutanoyl-CoA + FAD <=> 3-Methylcrotonyl-CoA + FADH2 (R04095, EC 1.3.8.4, 1.3.8.7). Catalysed by acyl-CoA dehydrogenase: QDY63_12275, QDY63_13685, QDY63_20895; isovaleryl-CoA dehydrogenase: QDY63_12250.
6. 3-Methylcrotonyl-CoA <=> 3-Methylglutaconyl-CoA. ATP + 3-Methylcrotonyl-CoA + HCO3- <=> ADP + Orthophosphate + 3-Methylglutaconyl-CoA (R04138, EC 6.4.1.4). Catalysed by 3-methylcrotonyl-CoA carboxylase alpha subunit: QDY63_12235; 3-methylcrotonyl-CoA carboxylase beta subunit: QDY63_12245.
7. 3-Methylglutaconyl-CoA <=> (S)-3-Hydroxy-3-methylglutaryl-CoA. (S)-3-Hydroxy-3-methylglutaryl-CoA <=> 3-Methylglutaconyl-CoA + H2O (R02085, EC 4.2.1.18). Catalysed by methylglutaconyl-CoA hydratase: QDY63_12240.
8. (S)-3-Hydroxy-3-methylglutaryl-CoA <=> Acetoacetate. (S)-3-Hydroxy-3-methylglutaryl-CoA <=> Acetyl-CoA + Acetoacetate (R01360, EC 4.1.3.4). Catalysed by hydroxymethylglutaryl-CoA lyase: QDY63_12260, QDY63_12900.

Ubiquinone biosynthesis, prokaryotes, chorismate (+ polyprenyl-PP) => ubiquinol (module M00117, complete in this genome)
1. Chorismate <=> 4-Hydroxybenzoate. 4-Hydroxybenzoate + Pyruvate <=> Chorismate (R01302, EC 4.1.3.40). Catalysed by chorismate lyase: QDY63_00405.
2. 4-Hydroxybenzoate + all-trans-Polyprenyl diphosphate <=> 4-Hydroxy-3-polyprenylbenzoate. all-trans-Polyprenyl diphosphate + 4-Hydroxybenzoate <=> 4-Hydroxy-3-polyprenylbenzoate + Diphosphate (R05000, EC 2.5.1.39). Catalysed by 4-hydroxybenzoate polyprenyltransferase: ubiA (QDY63_00410).
3. 4-Hydroxy-3-polyprenylbenzoate <=> 2-Polyprenylphenol. 2-Polyprenylphenol + CO2 <=> 4-Hydroxy-3-polyprenylbenzoate (R04985, EC 4.1.1.98). Catalysed by 4-hydroxy-3-polyprenylbenzoate decarboxylase: ubiD (QDY63_28800); flavin prenyltransferase: ubiX (QDY63_25990).
4. 2-Polyprenylphenol <=> 2-Polyprenyl-6-hydroxyphenol. 2-Polyprenylphenol + NADPH + H+ + Oxygen <=> 2-Polyprenyl-6-hydroxyphenol + NADP+ + H2O (R08768, EC 1.14.13.240). Catalysed by 2-polyprenylphenol 6-hydroxylase: QDY63_28695.
5. 2-Polyprenyl-6-hydroxyphenol <=> 2-Polyprenyl-6-methoxyphenol. 2-Polyprenyl-6-hydroxyphenol + S-Adenosyl-L-methionine <=> 2-Polyprenyl-6-methoxyphenol + S-Adenosyl-L-homocysteine (R08769, EC 2.1.1.222). Catalysed by 2-polyprenyl-6-hydroxyphenyl methylase / 3-demethylubiquinone-9 3-methyltransferase: ubiG (QDY63_20010).
6. 2-Polyprenyl-6-methoxyphenol <=> 2-Methoxy-6-all-trans-polyprenyl-1,4-benzoquinol. 2-Polyprenyl-6-methoxyphenol + Oxygen <=> 2-Methoxy-6-all-trans-polyprenyl-1,4-benzoquinol + H2O (R12658, EC 1.14.13.-). Catalysed by 2-octaprenyl-6-methoxyphenol hydroxylase: ubiH (QDY63_28705).
7. 2-Methoxy-6-all-trans-polyprenyl-1,4-benzoquinol <=> 5-Methoxy-2-methyl-3-(all-trans-polyprenyl)benzene-1,4-diol. S-Adenosyl-L-methionine + 2-Methoxy-6-all-trans-polyprenyl-1,4-benzoquinol <=> S-Adenosyl-L-homocysteine + 5-Methoxy-2-methyl-3-(all-trans-polyprenyl)benzene-1,4-diol (R09737, EC 2.1.1.201). Catalysed by demethylmenaquinone methyltransferase / 2-methoxy-6-polyprenyl-1,4-benzoquinol methylase: ubiE (QDY63_03275).
8. 5-Methoxy-2-methyl-3-(all-trans-polyprenyl)benzene-1,4-diol <=> 3-Demethylubiquinol. 5-Methoxy-2-methyl-3-(all-trans-polyprenyl)benzene-1,4-diol + Reduced acceptor + Oxygen <=> 3-Demethylubiquinol + Acceptor + H2O (R12067, EC 1.14.99.60). Catalysed by 3-demethoxyubiquinol 3-hydroxylase: coq7 (QDY63_26905).
9. 3-Demethylubiquinol <=> Ubiquinol. S-Adenosyl-L-methionine + 3-Demethylubiquinol <=> S-Adenosyl-L-homocysteine + Ubiquinol (R12657, EC 2.1.1.64). Catalysed by 2-polyprenyl-6-hydroxyphenyl methylase / 3-demethylubiquinone-9 3-methyltransferase: ubiG.

Methylcitrate cycle (module M00982, complete in this genome)
1. Oxaloacetate + Propanoyl-CoA <=> 2-Methylcitrate. 2-Methylcitrate + CoA <=> Propanoyl-CoA + Oxaloacetate + H2O (R00931, EC 2.3.3.5). Catalysed by 2-methylcitrate synthase: prpC.
2. 2-Methylcitrate <=> 2-Methyl-trans-aconitate. 2-Methylcitrate <=> 2-Methyl-trans-aconitate + H2O (R11263, EC 4.2.1.117). Catalysed by 2-methylcitrate dehydratase (2-methyl-trans-aconitate forming): acnD (QDY63_21180).
3. 2-Methyl-trans-aconitate <=> (Z)-But-2-ene-1,2,3-tricarboxylate (R11264, EC 5.3.3.-). Catalysed by 2-methylaconitate isomerase: prpF (QDY63_21175).
- Alternative to steps 2-3: 2-Methylcitrate <=> (Z)-But-2-ene-1,2,3-tricarboxylate. 2-Methylcitrate <=> (Z)-But-2-ene-1,2,3-tricarboxylate + H2O (R04424, EC 4.2.1.79). Catalysed by 2-methylcitrate dehydratase: prpD (QDY63_21170).
4. (Z)-But-2-ene-1,2,3-tricarboxylate <=> (2S,3R)-3-Hydroxybutane-1,2,3-tricarboxylate. (2S,3R)-3-Hydroxybutane-1,2,3-tricarboxylate <=> (Z)-But-2-ene-1,2,3-tricarboxylate + H2O (R04425, EC 4.2.1.99). Catalysed by aconitate hydratase 2 / 2-methylisocitrate dehydratase: acnB; aconitate hydratase A / 2-methylisocitrate dehydratase: acnA.
5. (2S,3R)-3-Hydroxybutane-1,2,3-tricarboxylate <=> Succinate. (2S,3R)-3-Hydroxybutane-1,2,3-tricarboxylate <=> Pyruvate + Succinate (R00409, EC 4.1.3.30). Catalysed by isocitrate/methylisocitrate lyase: aceA (QDY63_18390); methylisocitrate lyase: prpB (QDY63_21190).
6. Succinate <=> Fumarate. Reaction R02164 (sdhA, QDY63_09485, sdhC, sdhD), as in step 8 of module M00009.
7. Fumarate <=> (S)-Malate. Reaction R01082 (QDY63_22990, QDY63_20065, QDY63_24695), as in step 9 of module M00009.
8. (S)-Malate <=> Oxaloacetate. Reaction R00361 (mqo), as in step 10 of module M00009.

Deoxyribonucleotide biosynthesis, ADP/GDP/CDP/UDP => dATP/dGTP/dCTP/dUTP (module M00053, complete in this genome)
1. ADP <=> dADP. dADP + Thioredoxin disulfide + H2O <=> Thioredoxin + ADP (R02017, EC 1.17.4.1). Catalysed by ribonucleoside-diphosphate reductase alpha chain: QDY63_21770; ribonucleoside-diphosphate reductase beta chain: QDY63_14160, QDY63_22000.
2. dADP <=> dATP. ATP + dADP <=> ADP + dATP (R01137, EC 2.7.4.6). Catalysed by nucleoside-diphosphate kinase: ndk (QDY63_06610).
3. New starting compound: GDP <=> dGDP. dGDP + Thioredoxin disulfide + H2O <=> GDP + Thioredoxin (R02019, EC 1.17.4.1). Catalysed by ribonucleoside-diphosphate reductase alpha chain: QDY63_21770; ribonucleoside-diphosphate reductase beta chain: QDY63_14160, QDY63_22000.
4. dGDP <=> dGTP. ATP + dGDP <=> ADP + dGTP (R01857, EC 2.7.4.6). Catalysed by nucleoside-diphosphate kinase: ndk.
5. New starting compound: CDP <=> dCDP. dCDP + Thioredoxin disulfide + H2O <=> Thioredoxin + CDP (R02024, EC 1.17.4.1). Catalysed by ribonucleoside-diphosphate reductase alpha chain: QDY63_21770; ribonucleoside-diphosphate reductase beta chain: QDY63_14160, QDY63_22000.
6. dCDP <=> dCTP. ATP + dCDP <=> ADP + dCTP (R02326, EC 2.7.4.6). Catalysed by nucleoside-diphosphate kinase: ndk.
7. New starting compound: UDP <=> dUDP. dUDP + Thioredoxin disulfide + H2O <=> Thioredoxin + UDP (R02018, EC 1.17.4.1). Catalysed by ribonucleoside-diphosphate reductase alpha chain: QDY63_21770; ribonucleoside-diphosphate reductase beta chain: QDY63_14160, QDY63_22000.
8. dUDP <=> dUTP. ATP + dUDP <=> ADP + dUTP (R02331, EC 2.7.4.6). Catalysed by nucleoside-diphosphate kinase: ndk.

Gluconeogenesis, oxaloacetate => fructose-6P (module M00003, complete in this genome)
1. Oxaloacetate <=> Phosphoenolpyruvate. ATP + Oxaloacetate <=> ADP + Phosphoenolpyruvate + CO2 (R00341, EC 4.1.1.49). Catalysed by phosphoenolpyruvate carboxykinase (ATP): QDY63_02610.
2. Phosphoenolpyruvate <=> 2-Phospho-D-glycerate. 2-Phospho-D-glycerate <=> Phosphoenolpyruvate + H2O (R00658, EC 4.2.1.11). Catalysed by enolase 1/2/3: eno (QDY63_07315).
3. 2-Phospho-D-glycerate <=> 3-Phospho-D-glycerate (R01518, EC 5.4.2.12). Catalysed by 2,3-bisphosphoglycerate-independent phosphoglycerate mutase: gpmI (QDY63_02995).
4. 3-Phospho-D-glycerate <=> 3-Phospho-D-glyceroyl phosphate. ATP + 3-Phospho-D-glycerate <=> ADP + 3-Phospho-D-glyceroyl phosphate (R01512, EC 2.7.2.3). Catalysed by phosphoglycerate kinase: QDY63_27865.
5. 3-Phospho-D-glyceroyl phosphate <=> D-Glyceraldehyde 3-phosphate. D-Glyceraldehyde 3-phosphate + Orthophosphate + NAD+ <=> 3-Phospho-D-glyceroyl phosphate + NADH + H+ (R01061, EC 1.2.1.12). Catalysed by glyceraldehyde 3-phosphate dehydrogenase (phosphorylating): QDY63_20600, gap (QDY63_23055).
6. D-Glyceraldehyde 3-phosphate <=> Glycerone phosphate (R01015, EC 5.3.1.1). Catalysed by triosephosphate isomerase (TIM): tpiA (QDY63_05185).
7. Glycerone phosphate + D-Glyceraldehyde 3-phosphate <=> D-Fructose 1,6-bisphosphate. D-Fructose 1,6-bisphosphate <=> Glycerone phosphate + D-Glyceraldehyde 3-phosphate (R01068, EC 4.1.2.13). Catalysed by fructose-bisphosphate aldolase, class II: fba (QDY63_27850).
8. D-Fructose 1,6-bisphosphate <=> D-Fructose 6-phosphate. D-Fructose 1,6-bisphosphate + H2O <=> D-Fructose 6-phosphate + Orthophosphate (R00762, EC 3.1.3.11). Catalysed by fructose-1,6-bisphosphatase I: QDY63_03070.

Benzoate degradation, benzoate => catechol / methylbenzoate => methylcatechol (module M00551, complete in this genome)
1. Benzoate <=> (1R,6S)-1,6-Dihydroxycyclohexa-2,4-diene-1-carboxylate. Benzoate + NADH + H+ + Oxygen <=> (1R,6S)-1,6-Dihydroxycyclohexa-2,4-diene-1-carboxylate + NAD+ (R05621, EC 1.14.12.10). Catalysed by benzoate/toluate 1,2-dioxygenase subunit alpha: QDY63_15505; benzoate/toluate 1,2-dioxygenase subunit beta: benB (QDY63_15510); benzoate/toluate 1,2-dioxygenase reductase component: benC (QDY63_15515).
2. (1R,6S)-1,6-Dihydroxycyclohexa-2,4-diene-1-carboxylate <=> Catechol. (1R,6S)-1,6-Dihydroxycyclohexa-2,4-diene-1-carboxylate + NAD+ <=> Catechol + NADH + CO2 + H+ (R00813, EC 1.3.1.25). Catalysed by dihydroxycyclohexadiene carboxylate dehydrogenase: QDY63_15520.
3. New starting compound: Toluate <=> cis-1,2-Dihydroxy-4-methylcyclohexa-3,5-diene-1-carboxylate. Toluate + Oxygen + NADH + H+ <=> cis-1,2-Dihydroxy-4-methylcyclohexa-3,5-diene-1-carboxylate + NAD+ (R05290, EC 1.14.12.-). Catalysed by benzoate/toluate 1,2-dioxygenase subunit alpha: QDY63_15505; benzoate/toluate 1,2-dioxygenase subunit beta: benB; benzoate/toluate 1,2-dioxygenase reductase component: benC.
4. cis-1,2-Dihydroxy-4-methylcyclohexa-3,5-diene-1-carboxylate <=> 4-Methylcatechol. cis-1,2-Dihydroxy-4-methylcyclohexa-3,5-diene-1-carboxylate + NAD+ <=> 4-Methylcatechol + CO2 + NADH + H+ (R05292, EC 1.3.1.67). Catalysed by dihydroxycyclohexadiene carboxylate dehydrogenase: QDY63_15520.
5. New starting compound: o-Toluate <=> 1,2-Dihydroxy-6-methylcyclohexa-3,5-dienecarboxylate. o-Toluate + Oxygen + NADH + H+ <=> 1,2-Dihydroxy-6-methylcyclohexa-3,5-dienecarboxylate + NAD+ (R05428, EC 1.14.12.-). Catalysed by benzoate/toluate 1,2-dioxygenase subunit alpha: QDY63_15505; benzoate/toluate 1,2-dioxygenase subunit beta: benB; benzoate/toluate 1,2-dioxygenase reductase component: benC.
